Pathway: Nucleotide excision repair - Sphingopyxis sp. USTB-05
KEGG pathway spus03420
Organism: Sphingopyxis sp. USTB-05 (Prokaryotes > Bacteria > Alphaproteobacteria > Sphingopyxis)
Genes are placed on KEGG's reference pathway by orthology. The organism may not use every step.
Only part of this genome's gene assignments is listed here.
Class: Genetic Information Processing > Replication and repair

Nucleotide excision repair (NER) is a mechanism to recognize and repair bulky DNA damage caused by compounds, environmental carcinogens, and exposure to UV-light. In humans hereditary defects in the NER pathway are linked to at least three diseases: xeroderma pigmentosum (XP), Cockayne syndrome (CS), and trichothiodystrophy (TTD). The repair of damaged DNA involves at least 30 polypeptides within two different sub-pathways of NER known as transcription-coupled repair (TCR-NER) and global genome repair (GGR-NER). TCR refers to the expedited repair of lesions located in the actively transcribed strand of genes by RNA polymerase II (RNAP II). In GGR-NER the first step of damage recognition involves XPC-hHR23B complex together with XPE complex (in prokaryotes, uvrAB complex). The following steps of GGR-NER and TCR-NER are similar.

Genes:
ligA (KEC45_15820): DNA ligase (NAD+) [K01972; EC 6.5.1.2]
polA (KEC45_03295): DNA polymerase I [K02335; EC 2.7.7.7]
uvrA (KEC45_11835): excinuclease ABC subunit A [K03701]
uvrB (KEC45_04565): excinuclease ABC subunit B [K03702]
uvrC (KEC45_07895): excinuclease ABC subunit C [K03703]
mfd (KEC45_06590): transcription-repair coupling factor (superfamily II helicase) [K03723; EC 5.6.2.4]
